Pantothenate and CoA biosynthesis in Burkholderia ambifaria (strain ATCC BAA-244 / AMMD)
Subsystem of Path2Models BMID000000141791, a genome-scale metabolic model of Burkholderia ambifaria (strain ATCC BAA-244 / AMMD). It holds 24 reactions and 60 genes.
The model assigns no subsystems; reactions are grouped by the KEGG pathway of their KEGG reaction, so a group may be only a fragment of its pathway. Arrows are two-way because the pipeline did not curate directions.

reaction | equation | compartment | EC | gene rule | PMID
MNXR392_i: pyruvate:pyruvate acetaldehydetransferase (decarboxylating) | H(+) + 2 pyruvate <=> CO(2) + 2-acetyllactate | intracellular | 2.2.1.6, 4.1.3.18 | Bamb_0128 or Bamb_2302 or Bamb_2303 or Bamb_5509 or MetaCyc_GH48_5587_MONOMER or MetaCyc_GH48_130_MONOMER or MetaCyc_GH48_2366_MONOMER or MetaCyc_GH48_2367_MONOMER | -
MNXR3145_i: 2,3-Dihydroxy-3-methylbutanoate:NADP+ oxidoreductase (isomerizing) | H(+) + 2-acetyllactate + NADPH <=> NADP(+) + 2,3-dihydroxy-3-methylbutanoate | intracellular | 1.1.1.86 | Bamb_2301 or MetaCyc_GH48_2365_MONOMER | -
MNXR1535_i: 2,3-Dihydroxy-3-methylbutanoate hydro-lyase | 2,3-dihydroxy-3-methylbutanoate <=> H2O + 3-methyl-2-oxobutanoate | intracellular | 4.2.1.9 | Bamb_2511 or Bamb_3546 or MetaCyc_GH48_3617_MONOMER or MetaCyc_GH48_5002_MONOMER or MetaCyc_GH48_2578_MONOMER | -
MNXR32586_i: L-Valine:2-oxoglutarate aminotransferase | 3-methyl-2-oxobutanoate + L-glutamate <=> L-valine zwitterion + 2-oxoglutarate | intracellular | 2.6.1.42, 2.6.1.6 | Bamb_2678 or Bamb_6410 or Bamb_6433 or Bamb_1793 or MetaCyc_GH48_6493_MONOMER or MetaCyc_GH48_2745_MONOMER | -
MNXR3626_i: 5,10-Methylenetetrahydrofolate:3-methyl-2-oxobutanoate hydroxymethyltransferase | (6R)-5,10-methylenetetrahydrofolate + H2O + 3-methyl-2-oxobutanoate <=> (6S)-5,6,7,8-tetrahydrofolate + 2-dehydropantoate | intracellular | 2.1.2.11 | Bamb_0649 or Bamb_5229 or MetaCyc_GH48_5306_MONOMER or MetaCyc_GH48_670_MONOMER | -
MNXR1788_i: (R)-Pantoate:NADP+ 2-oxidoreductase | H(+) + NADPH + 2-dehydropantoate <=> NADP(+) + (R)-pantoate | intracellular | 1.1.1.169 | Bamb_1915 or Bamb_2587 or Bamb_2629 or Bamb_4203 or Bamb_5729 or Bamb_6421 or Bamb_6528 or MetaCyc_GH48_5807_MONOMER or MetaCyc_GH48_6504_MONOMER or MetaCyc_GH48_6611_MONOMER or MetaCyc_GH48_4274_MONOMER or MetaCyc_GH48_1962_MONOMER or MetaCyc_GH48_2654_MONOMER or MetaCyc_GH48_2696_MONOMER | -
MNXR1810_i: 5,6-Dihydrouracil:NADP+ oxidoreductase | H(+) + uracil + NADPH <=> NADP(+) + 5,6-dihydrouracil | intracellular | 1.3.1.1, 1.3.1.2 | MetaCyc_GH48_6043_MONOMER | -
MNXR1580_i: 5,6-Dihydrouracil amidohydrolase | H2O + 5,6-dihydrouracil <=> H(+) + N-carbamoyl-beta-alaninate | intracellular | 3.5.2.2 | Bamb_5963 or MetaCyc_GH48_6041_MONOMER | -
MNXR5290_i: N-Carbamoyl-beta-alanine amidohydrolase | 2 H(+) + H2O + N-carbamoyl-beta-alaninate <=> CO(2) + beta-alanine zwitterion + NH4(+) | intracellular | 3.5.1.6 | - | -
MNXR4088_i: (R)-Pantoate:beta-alanine ligase (AMP-forming) | H(+) + diphosphate(3-) + AMP + (R)-pantothenate <=> beta-alanine zwitterion + ATP + (R)-pantoate | intracellular | 6.3.2.1 | Bamb_2489 or MetaCyc_GH48_2556_MONOMER | -
MNXR855_i: L-aspartate 1-carboxy-lyase (beta-alanine-forming) | H(+) + L-aspartate(1-) <=> CO(2) + beta-alanine zwitterion | intracellular | 4.1.1.11, 4.1.1.15 | Bamb_2490 or MetaCyc_GH48_2557_MONOMER | -
MNXR6078_i: Pantothenate amidohydrolase | H2O + (R)-pantothenate <=> beta-alanine zwitterion + (R)-pantoate | intracellular | 3.5.1.22 | Bamb_2489 | -
MNXR4382_i: N-[(R)-4'-Phosphopantothenoyl]-L-cysteine carboxy-lyase | H(+) + N-[(R)-4-phosphonatopantothenoyl]-L-cysteinate <=> CO(2) + D-pantetheine 4'-phosphate | intracellular | 4.1.1.36 | Bamb_2561 or MetaCyc_GH48_2629_MONOMER | -
MNXR5843_i: ATP:pantothenate 4'-phosphotransferase | H(+) + D-pantetheine 4'-phosphate + ADP <=> pantetheine + ATP | intracellular | 2.7.1.33, 2.7.1.34 | Bamb_2954 | -
MNXR4514_i: ATP:pantetheine-4'-phosphate adenylyltransferase | H(+) + ATP + D-pantetheine 4'-phosphate <=> diphosphate(3-) + 3'-dephospho-CoA(2-) | intracellular | 2.7.7.3 | Bamb_2867 or MetaCyc_GH48_2936_MONOMER | -
MNXR1772_i: ATP:dephospho-CoA 3'-phosphotransferase | H(+) + CoA + ADP <=> ATP + 3'-dephospho-CoA(2-) | intracellular | 2.7.1.24 | Bamb_0478 or MetaCyc_GH48_497_MONOMER | -
MNXR1773_i: Dephospho-CoA nucleotidohydrolase | H2O + 3'-dephospho-CoA(2-) <=> 2 H(+) + AMP + D-pantetheine 4'-phosphate | intracellular | 3.6.1.9 | Bamb_2867 | -
MNXR35616_i: [Acyl-carrier-protein] 4'-pantetheine-phosphohydrolase | H2O + holo-[acyl-carrier protein] <=> apo-[acyl-carrier protein] + D-pantetheine 4'-phosphate | intracellular | 3.1.4.14 | MetaCyc_GH48_107_MONOMER or MetaCyc_GH48_447_MONOMER | -
MNXR35618_i: CoA:apo-[acyl-carrier-protein] pantetheinephosphotransferase | CoA + apo-[acyl-carrier protein] <=> adenosine 3',5'-bisphosphate + holo-[acyl-carrier protein] | intracellular | 2.7.8.-, 2.7.8.7 | Bamb_1014 or Bamb_2213 or MetaCyc_GH48_2271_MONOMER or MetaCyc_GH48_1046_MONOMER | -
MNXR4401_i: (R)-4'-Phosphopantothenate:L-cysteine ligase | H(+) + diphosphate(3-) + AMP + N-[(R)-4-phosphonatopantothenoyl]-L-cysteinate <=> ATP + (R)-4'-phosphopantothenate + L-cysteine zwitterion | intracellular | 6.3.2.5 | Bamb_2561 | -
MNXR4400_i: (R)-4'-Phosphopantothenate:L-cysteine ligase | (R)-4'-phosphopantothenate + L-cysteine zwitterion + CTP(3-) <=> H(+) + diphosphate(3-) + CMP + N-[(R)-4-phosphonatopantothenoyl]-L-cysteinate | intracellular | 6.3.2.5 | Bamb_2561 or MetaCyc_GH48_2629_MONOMER | -
MNXR15661_i: ATP:pantothenate 4'-phosphotransferase | H(+) + N-[(R)-4-phosphonatopantothenoyl]-L-cysteinate + ADP <=> ATP + N-[(R)-pantothenoyl]-L-cysteinate | intracellular | 2.7.1.33 | Bamb_2954 | -
MNXR4362_i: ATP:pantothenate 4'-phosphotransferase | H(+) + (R)-4'-phosphopantothenate + ADP <=> ATP + (R)-pantothenate | intracellular | 2.7.1.33 | Bamb_2954 or MetaCyc_GH48_3023_MONOMER | -
MNXR5810_i: 5,6-Dihydrouracil:NAD+ oxidoreductase | H(+) + NADH(2-) + uracil <=> 5,6-dihydrouracil + NAD(+) | intracellular | 1.3.1.1 | MetaCyc_GH48_6043_MONOMER | -